A KEGG organism pathway
Organism: Pandoraea pnomenusa (Prokaryotes > Bacteria > Betaproteobacteria > Pandoraea)
Projected from a reference pathway through KEGG orthologs, so not all of it need apply to this organism.

## Reaction sequence 1
(1) Catechol => 2-Hydroxymuconate semialdehyde. Catechol + Oxygen <=> 2-Hydroxymuconate semialdehyde (R00816, EC 1.13.11.2). Catalysed by catechol 2,3-dioxygenase: X636_07555.
(2) 2-Hydroxymuconate semialdehyde => 2-Hydroxymuconate. 2-Hydroxymuconate semialdehyde + NAD+ + H2O <=> 2-Hydroxymuconate + NADH + H+ (R02762, EC 1.2.1.85). Catalysed by aminomuconate-semialdehyde/2-hydroxymuconate-6-semialdehyde dehydrogenase: X636_02635, X636_07565, X636_13600.
(3) 2-Hydroxymuconate <=> gamma-Oxalocrotonate (R03966, EC 5.3.2.6). Catalysed by 4-oxalocrotonate tautomerase: X636_00900, X636_01730, X636_04905, X636_07590, X636_15890.
(4) gamma-Oxalocrotonate => 2-Hydroxy-2,4-pentadienoate. gamma-Oxalocrotonate <=> 2-Hydroxy-2,4-pentadienoate + CO2 (R02602, EC 4.1.1.77). Catalysed by 2-oxo-3-hexenedioate decarboxylase: X636_07585, X636_15900.
- Alternative to steps 2-4: 2-Hydroxymuconate semialdehyde => 2-Hydroxy-2,4-pentadienoate. 2-Hydroxy-2,4-pentadienoate + Formate <=> 2-Hydroxymuconate semialdehyde + H2O (R02604, EC 3.7.1.9). Catalysed by 2-hydroxymuconate-semialdehyde hydrolase: X636_07650.
(5) 2-Hydroxy-2,4-pentadienoate => 4-Hydroxy-2-oxopentanoate. 2-Hydroxy-2,4-pentadienoate + H2O <=> 4-Hydroxy-2-oxopentanoate (R02601, EC 4.2.1.80). Catalysed by 2-keto-4-pentenoate hydratase: X636_15105, X636_15895; 2-oxopent-4-enoate/cis-2-oxohex-4-enoate hydratase: X636_07570.
(6) 4-Hydroxy-2-oxopentanoate => Pyruvate + Acetaldehyde. Acetaldehyde + Pyruvate <=> 4-Hydroxy-2-oxopentanoate (R00750, EC 4.1.3.39). Catalysed by 4-hydroxy 2-oxovalerate aldolase: X636_17530, X636_24965; 4-hydroxy-2-oxovalerate/4-hydroxy-2-oxohexanoate aldolase: X636_07580.
(7) Acetaldehyde => Acetyl-CoA. Acetaldehyde + CoA + NAD+ <=> Acetyl-CoA + NADH + H+ (R00228, EC 1.2.1.10). Catalysed by acetaldehyde dehydrogenase: X636_17525, X636_24970; acetaldehyde/propanal dehydrogenase: X636_07575.
(8) New starting compound: 4-Methylcatechol => 2-Hydroxy-5-methyl-cis,cis-muconic semialdehyde. 4-Methylcatechol + Oxygen <=> 2-Hydroxy-5-methyl-cis,cis-muconic semialdehyde (R05295, EC 1.13.11.2). Catalysed by catechol 2,3-dioxygenase: X636_07555.
(9) 2-Hydroxy-5-methyl-cis,cis-muconic semialdehyde => 2-Hydroxy-5-methyl-cis,cis-muconate. 2-Hydroxy-5-methyl-cis,cis-muconic semialdehyde + NAD+ + H2O <=> 2-Hydroxy-5-methyl-cis,cis-muconate + NADH + H+ (R05353, EC 1.2.1.85). Catalysed by aminomuconate-semialdehyde/2-hydroxymuconate-6-semialdehyde dehydrogenase: X636_02635, X636_07565, X636_13600.
(10) 2-Hydroxy-5-methyl-cis,cis-muconate <=> 2-Oxo-5-methyl-cis-muconate (R05389, EC 5.3.2.6). Catalysed by 4-oxalocrotonate tautomerase: X636_00900, X636_01730, X636_04905, X636_07590, X636_15890.
(11) 2-Oxo-5-methyl-cis-muconate => 2-Hydroxy-cis-hex-2,4-dienoate. 2-Oxo-5-methyl-cis-muconate <=> 2-Hydroxy-cis-hex-2,4-dienoate + CO2 (R05374, EC 4.1.1.77). Catalysed by 2-oxo-3-hexenedioate decarboxylase: X636_07585, X636_15900.
- Alternative to steps 9-11: 2-Hydroxy-5-methyl-cis,cis-muconic semialdehyde => 2-Hydroxy-cis-hex-2,4-dienoate. 2-Hydroxy-5-methyl-cis,cis-muconic semialdehyde + H2O <=> Formate + 2-Hydroxy-cis-hex-2,4-dienoate (R05865, EC 3.7.1.9). Catalysed by 2-hydroxymuconate-semialdehyde hydrolase: X636_07650.
(12) 2-Hydroxy-cis-hex-2,4-dienoate => 4-Hydroxy-2-oxohexanoic acid. 2-Hydroxy-cis-hex-2,4-dienoate + H2O <=> 4-Hydroxy-2-oxohexanoic acid (R05864, EC 4.2.1.132). Catalysed by 2-oxopent-4-enoate/cis-2-oxohex-4-enoate hydratase: X636_07570.
(13) 4-Hydroxy-2-oxohexanoic acid => Pyruvate + Propanal. Propanal + Pyruvate <=> 4-Hydroxy-2-oxohexanoic acid (R05298, EC 4.1.3.43). Catalysed by 4-hydroxy-2-oxovalerate/4-hydroxy-2-oxohexanoate aldolase: X636_07580.
(14) Propanal => Propanoyl-CoA. Propanal + NAD+ + CoA <=> Propanoyl-CoA + NADH + H+ (R09097, EC 1.2.1.87). Catalysed by acetaldehyde/propanal dehydrogenase: X636_07575.

## Reaction sequence 2 (genes listed for only part of it)
(1) trans-Cinnamate => cis-3-(3-Carboxyethenyl)-3,5-cyclohexadiene-1,2-diol. trans-Cinnamate + Oxygen + NADH + H+ <=> cis-3-(3-Carboxyethenyl)-3,5-cyclohexadiene-1,2-diol + NAD+ (R06783, EC 1.14.12.19). Catalysed by 3-phenylpropionate/trans-cinnamate dioxygenase ferredoxin reductase component: X636_23810; 3-phenylpropionate/trans-cinnamate dioxygenase ferredoxin component: X636_04430.
(2) cis-3-(3-Carboxyethenyl)-3,5-cyclohexadiene-1,2-diol => trans-2,3-Dihydroxycinnamate. Reaction R06785. No gene is listed for this step.
(3) From the substrate of step 1: trans-Cinnamate => trans-3-Hydroxycinnamate. Reaction R06781. No gene is listed for this step.
(4) trans-3-Hydroxycinnamate => trans-2,3-Dihydroxycinnamate. trans-3-Hydroxycinnamate + Oxygen + NADH + H+ <=> trans-2,3-Dihydroxycinnamate + H2O + NAD+ (R06787, EC 1.14.13.127). Catalysed by 3-(3-hydroxy-phenyl)propionate hydroxylase: X636_03735, X636_12265, X636_13980, X636_15115.
(5) trans-2,3-Dihydroxycinnamate => 2-Hydroxy-6-ketononatrienedioate. trans-2,3-Dihydroxycinnamate + Oxygen <=> 2-Hydroxy-6-ketononatrienedioate (R06788, EC 1.13.11.16). Catalysed by 2,3-dihydroxyphenylpropionate 1,2-dioxygenase: mhpB (X636_15110).
(6) 2-Hydroxy-6-ketononatrienedioate => 2-Hydroxy-2,4-pentadienoate. 2-Hydroxy-6-ketononatrienedioate + H2O <=> 2-Hydroxy-2,4-pentadienoate + Fumarate (R06789, EC 3.7.1.14). Catalysed by 2-hydroxy-6-oxonona-2,4-dienedioate hydrolase: X636_15095.
(7) 2-Hydroxy-2,4-pentadienoate => 4-Hydroxy-2-oxopentanoate. Reaction R02601 (X636_15105, X636_15895, X636_07570), as in step 5 of reaction sequence 1.
(8) 4-Hydroxy-2-oxopentanoate => Acetaldehyde. Reaction R00750 (X636_17530, X636_24965, X636_07580), as in step 6 of reaction sequence 1.
(9) Acetaldehyde => Acetyl-CoA. Reaction R00228 (X636_17525, X636_24970, X636_07575), as in step 7 of reaction sequence 1.

## Reaction sequence 3
(1) Benzene => Phenol. Benzene + Oxygen + NADH + H+ <=> Phenol + NAD+ + H2O (R10042, EC 1.14.13.244). Catalysed by phenol/toluene 2-monooxygenase (NADH) P3/A3: X636_07535; phenol/toluene 2-monooxygenase (NADH) P1/A1: X636_07525; phenol/toluene 2-monooxygenase (NADH) P2/A2: X636_07530; phenol/toluene 2-monooxygenase (NADH) P4/A4: X636_07540; phenol/toluene 2-monooxygenase (NADH) P5/A5: X636_07545; phenol/toluene 2-monooxygenase (NADH) P0/A0: X636_07520.
(2) Phenol => Catechol. Phenol + Oxygen + NADH + H+ <=> Catechol + NAD+ + H2O (R10043, EC 1.14.13.244). Catalysed by phenol/toluene 2-monooxygenase (NADH) P3/A3: X636_07535; phenol/toluene 2-monooxygenase (NADH) P1/A1: X636_07525; phenol/toluene 2-monooxygenase (NADH) P2/A2: X636_07530; phenol/toluene 2-monooxygenase (NADH) P4/A4: X636_07540; phenol/toluene 2-monooxygenase (NADH) P5/A5: X636_07545; phenol/toluene 2-monooxygenase (NADH) P0/A0: X636_07520.

## Reaction sequence 4 (genes listed for only part of it)
(1) Toluene => Benzyl alcohol. Benzyl alcohol + 2 Oxidized ferredoxin + H2O <=> Toluene + Oxygen + 2 Reduced ferredoxin + 2 H+ (R02550, EC 1.14.13.-). Catalysed by toluene monooxygenase system protein A: X636_07595; toluene monooxygenase system protein B: X636_07600; toluene monooxygenase system ferredoxin subunit: X636_07605; toluene monooxygenase system protein D: X636_07610; toluene monooxygenase system protein E: X636_07615; toluene monooxygenase electron transfer component: X636_04295, X636_07620.
(2) Benzyl alcohol => Benzaldehyde. Reaction R01763. No gene is listed for this step.
(3) Benzaldehyde => Benzoate. Benzaldehyde + NAD+ + H2O <=> Benzoate + NADH + H+ (R01419, EC 1.2.1.28). Catalysed by benzaldehyde dehydrogenase (NAD): X636_11680.

## Further reactions
- p-Tolualdehyde => Toluate. p-Tolualdehyde + NADP+ + H2O <=> Toluate + NADPH + H+ (R05289, EC 1.2.1.28). Catalysed by benzaldehyde dehydrogenase (NAD): X636_11680.
- 2-Methylbenzaldehyde => o-Toluate. 2-Methylbenzaldehyde + NADP+ + H2O <=> o-Toluate + NADPH + H+ (R05663, EC 1.2.1.28). Catalysed by benzaldehyde dehydrogenase (NAD): X636_11680.
- 3-Methylbenzaldehyde => m-Methylbenzoate. 3-Methylbenzaldehyde + NADP+ + H2O <=> m-Methylbenzoate + NADPH + H+ (R05664, EC 1.2.1.28). Catalysed by benzaldehyde dehydrogenase (NAD): X636_11680.
- Naphthalene => cis-1,2-Dihydronaphthalene-1,2-diol. Naphthalene + Oxygen + NADH + H+ <=> cis-1,2-Dihydronaphthalene-1,2-diol + NAD+ (R02968, EC 1.14.12.12). Catalysed by naphthalene 1,2-dioxygenase ferredoxin component: X636_05140; naphthalene 1,2-dioxygenase ferredoxin reductase component: X636_05155.
- 3,4-Dihydroxyphenylacetate => 2-Hydroxy-5-carboxymethylmuconate semialdehyde. 3,4-Dihydroxyphenylacetate + Oxygen <=> 2-Hydroxy-5-carboxymethylmuconate semialdehyde (R03303, EC 1.13.11.15). Catalysed by 3,4-dihydroxyphenylacetate 2,3-dioxygenase: X636_09130.
- 2-Hydroxy-5-carboxymethylmuconate semialdehyde => 5-Carboxymethyl-2-hydroxymuconate. 2-Hydroxy-5-carboxymethylmuconate semialdehyde + NAD+ + H2O <=> 5-Carboxymethyl-2-hydroxymuconate + NADH + H+ (R04418, EC 1.2.1.60). Catalysed by 5-carboxymethyl-2-hydroxymuconic-semialdehyde dehydrogenase: X636_09135.
- 2,3-Dihydroxy-p-cumate => 2-Hydroxy-3-carboxy-6-oxo-7-methylocta-2,4-dienoate. 2,3-Dihydroxy-p-cumate + Oxygen <=> 2-Hydroxy-3-carboxy-6-oxo-7-methylocta-2,4-dienoate (R05248, EC 1.13.11.-). Catalysed by 2,3-dihydroxy-p-cumate/2,3-dihydroxybenzoate 3,4-dioxygenase: X636_13655.
- 2-Hydroxy-3-carboxy-6-oxo-7-methylocta-2,4-dienoate => 2-Hydroxy-6-oxo-7-methylocta-2,4-dienoate. 2-Hydroxy-3-carboxy-6-oxo-7-methylocta-2,4-dienoate <=> 2-Hydroxy-6-oxo-7-methylocta-2,4-dienoate + CO2 (R05377, EC 4.1.1.-). Catalysed by HCOMODA/2-hydroxy-3-carboxy-muconic semialdehyde decarboxylase: X636_13660.
- 2-Oxo-2,3-dihydrofuran-5-acetate => 3-Oxoadipate. 2-Oxo-2,3-dihydrofuran-5-acetate + H2O <=> 3-Oxoadipate (R02991, EC 3.1.1.24). Catalysed by 3-oxoadipate enol-lactonase: X636_12650, X636_15560.
- 2-Hydroxycyclohexane-1-carbonyl-CoA => 2-Oxocyclohexane-1-carbonyl-CoA. 2-Hydroxycyclohexane-1-carbonyl-CoA + NAD+ <=> 2-Oxocyclohexane-1-carbonyl-CoA + NADH + H+ (R05582, EC 1.1.1.-). Catalysed by 2-hydroxycyclohexanecarboxyl-CoA dehydrogenase: X636_04105.
- 2-Oxocyclohexane-1-carbonyl-CoA => Pimeloyl-CoA. 2-Oxocyclohexane-1-carbonyl-CoA + H2O <=> Pimeloyl-CoA (R05592, EC 3.1.2.-). Catalysed by 2-ketocyclohexanecarboxyl-CoA hydrolase: X636_04100.
- Succinate + 2-Hydroxy-2,4-pentadienoate => 2-Hydroxy-6-oxonona-2,4-diene-1,9-dioate. 2-Hydroxy-2,4-pentadienoate + Succinate <=> 2-Hydroxy-6-oxonona-2,4-diene-1,9-dioate + H2O (R02603, EC 3.7.1.14). Catalysed by 2-hydroxy-6-oxonona-2,4-dienedioate hydrolase: X636_15095.
- 3,4-Dihydroxybenzoate => 3-Carboxy-cis,cis-muconate. 3,4-Dihydroxybenzoate + Oxygen <=> 3-Carboxy-cis,cis-muconate (R01631, EC 1.13.11.3). Catalysed by protocatechuate 3,4-dioxygenase, alpha subunit: X636_15545; protocatechuate 3,4-dioxygenase, beta subunit: X636_15540.
- 3-Carboxy-cis,cis-muconate => 2-Carboxy-2,5-dihydro-5-oxofuran-2-acetate. 2-Carboxy-2,5-dihydro-5-oxofuran-2-acetate <=> 3-Carboxy-cis,cis-muconate (R03307, EC 5.5.1.2). Catalysed by 3-carboxy-cis,cis-muconate cycloisomerase: X636_15550.
- 2-Carboxy-2,5-dihydro-5-oxofuran-2-acetate => 2-Oxo-2,3-dihydrofuran-5-acetate. 2-Carboxy-2,5-dihydro-5-oxofuran-2-acetate <=> 2-Oxo-2,3-dihydrofuran-5-acetate + CO2 (R03470, EC 4.1.1.44). Catalysed by 4-carboxymuconolactone decarboxylase: X636_01560, X636_15555, X636_22785.
- 4-Hydroxybenzoate => 3,4-Dihydroxybenzoate. 4-Hydroxybenzoate + Oxygen + NADPH + H+ <=> 3,4-Dihydroxybenzoate + NADP+ + H2O (R01298, EC 1.14.13.2). Catalysed by p-hydroxybenzoate 3-monooxygenase: X636_15570.
- 2,3-Dihydroxytoluene => 2-Hydroxy-6-keto-2,4-heptadienoate. 2,3-Dihydroxytoluene + Oxygen <=> 2-Hydroxy-6-keto-2,4-heptadienoate (R04089, EC 1.13.11.2). Catalysed by catechol 2,3-dioxygenase: X636_07555.
- Toluene => o-Cresol. Toluene + Oxygen + NADH + H+ <=> o-Cresol + NAD+ + H2O (R03560, EC 1.14.13.243). Catalysed by phenol/toluene 2-monooxygenase (NADH) P3/A3: X636_07535; phenol/toluene 2-monooxygenase (NADH) P1/A1: X636_07525; phenol/toluene 2-monooxygenase (NADH) P2/A2: X636_07530; phenol/toluene 2-monooxygenase (NADH) P4/A4: X636_07540; phenol/toluene 2-monooxygenase (NADH) P5/A5: X636_07545; phenol/toluene 2-monooxygenase (NADH) P0/A0: X636_07520.
- o-Cresol => 2,3-Dihydroxytoluene. o-Cresol + Oxygen + NADH + H+ <=> 2,3-Dihydroxytoluene + NAD+ + H2O (R03608, EC 1.14.13.243). Catalysed by phenol/toluene 2-monooxygenase (NADH) P3/A3: X636_07535; phenol/toluene 2-monooxygenase (NADH) P1/A1: X636_07525; phenol/toluene 2-monooxygenase (NADH) P2/A2: X636_07530; phenol/toluene 2-monooxygenase (NADH) P4/A4: X636_07540; phenol/toluene 2-monooxygenase (NADH) P5/A5: X636_07545; phenol/toluene 2-monooxygenase (NADH) P0/A0: X636_07520.
- Toluene => 3-Cresol. Toluene + Oxygen + NADPH + H+ <=> 3-Cresol + NADP+ + H2O (R03562, EC 1.14.13.-). Catalysed by toluene monooxygenase system protein A: X636_07595; toluene monooxygenase system protein B: X636_07600; toluene monooxygenase system ferredoxin subunit: X636_07605; toluene monooxygenase system protein D: X636_07610; toluene monooxygenase system protein E: X636_07615; toluene monooxygenase electron transfer component: X636_04295, X636_07620.
- 3-Hydroxybenzaldehyde => 3-Hydroxybenzoate. 3-Hydroxybenzaldehyde + NAD+ + H2O <=> 3-Hydroxybenzoate + NADH + H+ (R07667, EC 1.2.1.28). Catalysed by benzaldehyde dehydrogenase (NAD): X636_11680.
- Toluene => 4-Cresol. Toluene + NADH + H+ + Oxygen <=> 4-Cresol + NAD+ + H2O (R05666, EC 1.14.13.236). Catalysed by toluene monooxygenase system protein A: X636_07595; toluene monooxygenase system protein B: X636_07600; toluene monooxygenase system ferredoxin subunit: X636_07605; toluene monooxygenase system protein D: X636_07610; toluene monooxygenase system protein E: X636_07615; toluene monooxygenase electron transfer component: X636_04295, X636_07620.
- Phenol => 4-Hydroxybenzoate. 4-Hydroxybenzoate <=> Phenol + CO2 (R01238, EC 4.1.1.61). Catalysed by flavin prenyltransferase: X636_08180.
- 4-Hydroxyphenylacetate => 3,4-Dihydroxyphenylacetate. 4-Hydroxyphenylacetate + Oxygen + NADH + H+ <=> 3,4-Dihydroxyphenylacetate + NAD+ + H2O (R02698, EC 1.14.14.9). Catalysed by 4-hydroxyphenylacetate 3-monooxygenase: X636_18135.
- 3-Vinylcatechol => 2-Hydroxy-6-oxoocta-2,4,7-trienoate. 3-Vinylcatechol + Oxygen <=> 2-Hydroxy-6-oxoocta-2,4,7-trienoate (R05404, EC 1.13.11.2). Catalysed by catechol 2,3-dioxygenase: X636_07555.
- 2-Hydroxy-6-oxoocta-2,4,7-trienoate => Acrylic acid + 2-Hydroxy-2,4-pentadienoate. 2-Hydroxy-6-oxoocta-2,4,7-trienoate + H2O <=> 2-Hydroxy-2,4-pentadienoate + Acrylic acid (R05362, EC 3.7.1.9). Catalysed by 2-hydroxymuconate-semialdehyde hydrolase: X636_07650.
- 2-Chloromaleylacetate => 2-Maleylacetate. 2-Chloromaleylacetate + NADH <=> 2-Maleylacetate + NAD+ + Cl- (R05355, EC 1.3.1.32). Catalysed by maleylacetate reductase: X636_17105.
- 3-(3-Hydroxyphenyl)propanoic acid => 3-(2,3-Dihydroxyphenyl)propanoate. 3-(3-Hydroxyphenyl)propanoic acid + Oxygen + NADH + H+ <=> 3-(2,3-Dihydroxyphenyl)propanoate + H2O + NAD+ (R06786, EC 1.14.13.127). Catalysed by 3-(3-hydroxy-phenyl)propionate hydroxylase: X636_03735, X636_12265, X636_13980, X636_15115.
- 3-(2,3-Dihydroxyphenyl)propanoate => 2-Hydroxy-6-oxonona-2,4-diene-1,9-dioate. 3-(2,3-Dihydroxyphenyl)propanoate + Oxygen <=> 2-Hydroxy-6-oxonona-2,4-diene-1,9-dioate (R04376, EC 1.13.11.16). Catalysed by 2,3-dihydroxyphenylpropionate 1,2-dioxygenase: mhpB.
- Phenylpropanoate => cis-3-(Carboxy-ethyl)-3,5-cyclo-hexadiene-1,2-diol. Phenylpropanoate + Oxygen + NADH + H+ <=> cis-3-(Carboxy-ethyl)-3,5-cyclo-hexadiene-1,2-diol + NAD+ (R06782, EC 1.14.12.19). Catalysed by 3-phenylpropionate/trans-cinnamate dioxygenase ferredoxin reductase component: X636_23810; 3-phenylpropionate/trans-cinnamate dioxygenase ferredoxin component: X636_04430.
- 1-Methylnaphthalene => cis-1,2-Dihydroxy-1,2-dihydro-8-methylnaphthalene. 1-Methylnaphthalene + Oxygen + NADH + H+ <=> cis-1,2-Dihydroxy-1,2-dihydro-8-methylnaphthalene + NAD+ (R06909, EC 1.14.12.12). Catalysed by naphthalene 1,2-dioxygenase ferredoxin component: X636_05140; naphthalene 1,2-dioxygenase ferredoxin reductase component: X636_05155.
- 1-Hydroxymethylnaphthalene => 1-Naphthaldehyde. 1-Hydroxymethylnaphthalene + NAD+ <=> 1-Naphthaldehyde + NADH + H+ (R06917, EC 1.1.1.1). Catalysed by S-(hydroxymethyl)glutathione dehydrogenase / alcohol dehydrogenase: X636_06375; alcohol dehydrogenase, propanol-preferring: X636_23015; alcohol dehydrogenase: X636_08370.
- (2-Naphthyl)methanol => 2-Naphthaldehyde. (2-Naphthyl)methanol + NAD+ <=> 2-Naphthaldehyde + NADH + H+ (R06927, EC 1.1.1.1). Catalysed by S-(hydroxymethyl)glutathione dehydrogenase / alcohol dehydrogenase: X636_06375; alcohol dehydrogenase, propanol-preferring: X636_23015; alcohol dehydrogenase: X636_08370.
- Nitrobenzene => Catechol. Nitrobenzene + Oxygen + NADH + H+ <=> Catechol + Nitrite + NAD+ (R07706, EC 1.14.12.23). Catalysed by naphthalene 1,2-dioxygenase ferredoxin component: X636_05140; naphthalene 1,2-dioxygenase ferredoxin reductase component: X636_05155.
- 2-Bromomaleylacetate => 2-Maleylacetate. 2-Bromomaleylacetate + NADH + H+ <=> 2-Maleylacetate + NAD+ + Bromide (R07781, EC 1.3.1.32). Catalysed by maleylacetate reductase: X636_17105.
- 2,4-Dinitrotoluene => 4-Methyl-5-nitrocatechol. 2,4-Dinitrotoluene + NADH + Oxygen + H+ <=> 4-Methyl-5-nitrocatechol + NAD+ + Nitrite (R09233, EC 1.14.12.24). Catalysed by naphthalene 1,2-dioxygenase ferredoxin component: X636_05140; naphthalene 1,2-dioxygenase ferredoxin reductase component: X636_05155.

Name of this pathway: Degradation of aromatic compounds - Pandoraea pnomenusa
KEGG pathway prb01220
Class: Pathway map

## Modules complete in this genome
- Trans-cinnamate degradation, trans-cinnamate => acetyl-CoA (M00545)
- Benzene degradation, benzene => catechol (M00548)
- Catechol meta-cleavage, catechol => acetyl-CoA / 4-methylcatechol => propanoyl-CoA (M00569)
